Fructose and mannose metabolism in Acinetobacter baumannii strain 470.3347
Subsystem of iCN718 strain model 470.3347, a genome-scale metabolic model of Acinetobacter baumannii strain 470.3347. It holds 6 reactions and 15 genes.

- ATP C10H12N5O13P3 + D-Fructose 1-phosphate -> ADP C10H12N5O10P2 + D-Fructose 1,6-bisphosphate + H+ in the cytosol. Fructose-1-phosphate kinase (EC 2.7.1.56), encoded by ABAYE1613.
- D-Fructose 1-phosphate -> Dihydroxyacetone phosphate + D-Glyceraldehyde in the cytosol. D Fructose 1 phosphate D glyceraldehyde 3 phosphate lyase (EC 4.1.2.13), encoded by ABAYE2088.
- L-Fuculose 1-phosphate <-> Dihydroxyacetone phosphate + L-Lactaldehyde in the cytosol. L-fuculose 1-phosphate aldolase (EC 4.1.2.17), encoded by ABAYE3670.
- D-Mannose 1-phosphate <-> D-Mannose 6-phosphate in the cytosol. Phosphomannomutase (EC 5.4.2.8), encoded by ABAYE2928 or ABAYE3800.
- D-Mannose 6-phosphate <-> D-Fructose 6-phosphate in the cytosol. Mannose-6-phosphate isomerase (EC 5.3.1.8), no gene assigned.
- NADP+ + D-Sorbitol 6-phosphate <-> H+ + NADPH + Sorbose 1-phosphate in the cytosol. L-sorbosone dehydrogenase, encoded by ABAYE0043 or ABAYE0109 or ABAYE0479 or ABAYE1356 or ABAYE2589 or ABAYE2607 or ABAYE2613 or ABAYE2845 or ABAYE3187 or ABAYE3378.

Genes: ABAYE1613, ABAYE2088, ABAYE2928, ABAYE3800, ABAYE0043, ABAYE0109, ABAYE0479, ABAYE1356, ABAYE2589, ABAYE2607, ABAYE2613, ABAYE2845, ABAYE3187, ABAYE3378, ABAYE3670